Transport, Outer Membrane Porin in Escherichia coli str. K-12 substr. MG1655 (part 2 of 2)
Subsystem of ReBMSucc (HelgeMonsson/MasterThesis), a genome-scale metabolic model of Escherichia coli str. K-12 substr. MG1655. It holds 276 reactions and 9 genes.
The model file names no subsystems; reactions are grouped by the subsystem or pathway that their identifiers have in BiGG, VMH, KEGG or MetaCyc, so a group may be only a fragment of its pathway.

137. Glycerol-2-phosphate transport via diffusion (extracellular to periplasm)
   Glycerol 2-phosphate [extracellular space] <-> Glycerol 2-phosphate [periplasm]
   Genes: phoE or ompF or ompN or ompC

138. Glycerol-3-phosphate transport via diffusion (extracellular to periplasm)
   Glycerol 3-phosphate [extracellular space] <-> Glycerol 3-phosphate [periplasm]
   Genes: phoE or ompF or ompN or ompC

139. D-glycerate transport via diffusion (extracellular to periplasm)
   (R)-Glycerate [extracellular space] <-> (R)-Glycerate [periplasm]
   Genes: phoE or ompF or ompN or ompC

140. Glycolate transport via diffusion (extracellular to periplasm)
   Glycolate [extracellular space] <-> Glycolate [periplasm]
   Genes: phoE or ompF or ompN or ompC

141. Glycerol transport via diffusion (extracellular to periplasm)
   Glycerol [extracellular space] <-> Glycerol [periplasm]
   Genes: phoE or ompF or ompN or ompC

142. Glycine transport via diffusion (extracellular to periplasm)
   Glycine [extracellular space] <-> Glycine [periplasm]
   Genes: phoE or ompF or ompN or ompC

143. GMP transport via diffusion (extracellular to periplasm)
   GMP [extracellular space] <-> GMP [periplasm]
   Genes: ompC or phoE or ompF or ompN

144. Guanosine transport via diffusion (extracellular to periplasm)
   Guanosine [extracellular space] <-> Guanosine [periplasm]
   Genes: phoE or ompF or ompN or ompC

145. Glutathione (ox) transport via diffusion (extracellular to periplasm)
   Oxidized glutathione [extracellular space] <-> Oxidized glutathione [periplasm]
   Genes: phoE or ompF or ompN or ompC

146. Glutathione transport via diffusion (extracellular to periplasm)
   Reduced glutathione [extracellular space] <-> Reduced glutathione [periplasm]
   Genes: phoE or ompF or ompN or ompC

147. GTP transport via diffusion (extracellular to periplasm)
   GTP [extracellular space] <-> GTP [periplasm]
   Genes: ompN or ompC or phoE or ompF

148. Hydrogen peroxide transport via diffusion (external)
   Hydrogen peroxide [extracellular space] <-> Hydrogen peroxide [periplasm]
   Genes: phoE or ompF or ompN or ompC

149. H2O transport via diffusion (extracellular to periplasm)
   H2O [extracellular space] <-> H2O [periplasm]
   Genes: ompL or spontaneous or ompG or ompA or ompC or phoE or ompN or ompF

150. H2s transport via diffusion (extracellular to periplasm)
   Hydrogen sulfide [extracellular space] <-> Hydrogen sulfide [periplasm]
   Genes: ompN or ompC or phoE or ompF

151. Hydrogen transport via diffusion (extracellular to periplasm)
   Hydrogen [extracellular space] <-> Hydrogen [periplasm]
   Genes: phoE or ompF or ompN or ompC

152. 3-hydroxycinnamic acid transport via diffusion (extracellular to periplasm)
   3-hydroxycinnamic acid [extracellular space] <-> 3-hydroxycinnamic acid [periplasm]
   Genes: phoE or ompF or ompN or ompC

153. Mercury (Hg+2) transport via diffusion (extracellular to periplasm)
   Mercury charged 2 [extracellular space] <-> Mercury charged 2 [periplasm]
   Genes: phoE or ompF or ompN or ompC

154. L-histidine transport via diffusion (extracellular to periplasm)
   L-Histidine [extracellular space] <-> L-Histidine [periplasm]
   Genes: phoE or ompF or ompN or ompC

155. L-homoserine transport via diffusion (extracellular to periplasm)
   L-Homoserine [extracellular space] <-> L-Homoserine [periplasm]
   Genes: phoE or ompF or ompN or ompC

156. 3-(3-hydroxyphenyl)propionate transport via diffusion (extracellular to periplasm)
   3-(3-hydroxy-phenyl)propionate [extracellular space] <-> 3-(3-hydroxy-phenyl)propionate [periplasm]
   Genes: ompF or ompN or ompC or phoE

157. Hexanoate transport via diffusion (extracellular to periplasm)
   Hexanoate (n-C6:0) [extracellular space] <-> Hexanoate (n-C6:0) [periplasm]
   Genes: phoE or ompF or ompN or ompC

158. Hypoxanthine transport via diffusion (extracellular to periplasm)
   Hypoxanthine [extracellular space] <-> Hypoxanthine [periplasm]
   Genes: ompC or phoE or ompF or ompN

159. Proton transport via diffusion (extracellular to periplasm)
   H+ [extracellular space] <-> H+ [periplasm]
   Genes: phoE or ompF or ompN or ompC

160. L-idonate transport via diffusion (extracellular to periplasm)
   L-Idonate [extracellular space] <-> L-Idonate [periplasm]
   Genes: phoE or ompF or ompN or ompC

161. L-isoleucine transport via diffusion (extracellular to periplasm)
   L-Isoleucine [extracellular space] <-> L-Isoleucine [periplasm]
   Genes: phoE or ompF or ompN or ompC

162. IMP transport via diffusion (extracellular to periplasm)
   IMP [extracellular space] <-> IMP [periplasm]
   Genes: phoE or ompF or ompN or ompC

163. Indole transport via diffusion (extracellular to periplasm)
   Indole [extracellular space] <-> Indole [periplasm]
   Genes: phoE or ompF or ompN or ompC

164. Inositol transport via diffusion (extracellular to periplasm)
   Myo-Inositol [extracellular space] <-> Myo-Inositol [periplasm]
   Genes: phoE or ompF or ompN or ompC

165. Isethionate transport via diffusion (extracellular to periplasm)
   Isethionic acid [extracellular space] <-> Isethionic acid [periplasm]
   Genes: phoE or ompF or ompN or ompC

166. Potassium transport via diffusion (extracellular to periplasm)
   Potassium [extracellular space] <-> Potassium [periplasm]
   Genes: phoE or ompF or ompN or ompC

167. L-alanyl-D-glutamate transport via diffusion (extracellular to periplasm)
   L-alanine-D-glutamate [extracellular space] <-> L-alanine-D-glutamate [periplasm]
   Genes: ompC or ompN or phoE or ompF

168. L-alanyl-L-glutamate transport via diffusion (extracellular to periplasm)
   L-alanine-L-glutamate [extracellular space] <-> L-alanine-L-glutamate [periplasm]
   Genes: ompN or phoE or ompF or ompC

169. Lactose transport via diffusion (extracellular to periplasm)
   Lactose [extracellular space] <-> Lactose [periplasm]
   Genes: phoE or ompF or ompN or ompC

170. L-leucine transport via diffusion (extracellular to periplasm)
   L-Leucine [extracellular space] <-> L-Leucine [periplasm]
   Genes: phoE or ompF or ompN or ompC

171. Lipoate transport via diffusion (extracellular to periplasm)
   Lipoate [extracellular space] <-> Lipoate [periplasm]
   Genes: ompN or ompC or ompF or phoE

172. L-lysine transport via diffusion (extracellular to periplasm)
   L-Lysine [extracellular space] <-> L-Lysine [periplasm]
   Genes: phoE or ompF or ompN or ompC

173. L-Lyxose transport via diffusion (extracellular to periplasm)
   L-Lyxose [extracellular space] <-> L-Lyxose [periplasm]
   Genes: phoE or ompF or ompN or ompC

174. L-lactate transport via diffusion (extracellular to periplasm)
   L-Lactate [extracellular space] <-> L-Lactate [periplasm]
   Genes: ompF or ompN or ompC or phoE

175. D-Malate transport via diffusion (extracellular to periplasm)
   D-Malate [extracellular space] <-> D-Malate [periplasm]
   Genes: ompN or ompC or phoE or ompF

176. Malate transport via diffusion (extracellular to periplasm)
   L-Malate [extracellular space] <-> L-Malate [periplasm]
   Genes: phoE or ompF or ompN or ompC

177. Mannose 6-phosphate transport via diffusion (extracellular to periplasm)
   D-Mannose 6-phosphate [extracellular space] <-> D-Mannose 6-phosphate [periplasm]
   Genes: ompC or phoE or ompF or ompN

178. 2-O-alpha-mannosyl-D-glycerate transport via diffusion (extracellular to periplasm)
   2(alpha-D-Mannosyl)-D-glycerate [extracellular space] <-> 2(alpha-D-Mannosyl)-D-glycerate [periplasm]
   Genes: phoE or ompF or ompN or ompC

179. D-mannose transport via diffusion (extracellular to periplasm)
   D-Mannose [extracellular space] <-> D-Mannose [periplasm]
   Genes: phoE or ompF or ompN or ompC

180. Melibiose transport via diffusion (extracellular to periplasm)
   Melibiose [extracellular space] <-> Melibiose [periplasm]
   Genes: phoE or ompF or ompN or ompC

181. Methanol transport via diffusion (extracellular to periplasm)
   Methanol [extracellular space] <-> Methanol [periplasm]
   Genes: ompF or ompN or ompC or phoE

182. D-methionine transport via diffusion (extracellular to periplasm)
   D-Methionine [extracellular space] <-> D-Methionine [periplasm]
   Genes: phoE or ompF or ompN or ompC

183. L-methionine S-oxide diffusion (extracellular)
   L-Methionine Sulfoxide [extracellular space] <-> L-Methionine Sulfoxide [periplasm]
   Genes: phoE or ompF or ompN or ompC

184. L-methionine R-oxide diffusion (extracellular)
   L-methionine-R-sulfoxide [extracellular space] <-> L-methionine-R-sulfoxide [periplasm]
   Genes: phoE or ompF or ompN or ompC

185. L-methionine transport via diffusion (extracellular to periplasm)
   L-Methionine [extracellular space] <-> L-Methionine [periplasm]
   Genes: phoE or ompF or ompN or ompC

186. Magnesium (Mg+2) transport via diffusion (extracellular to periplasm)
   Magnesium [extracellular space] <-> Magnesium [periplasm]
   Genes: phoE or ompF or ompN or ompC

187. Minocycline transport via diffusion (extracellular to periplasm)
   Minocycline [extracellular space] <-> Minocycline [periplasm]
   Genes: ompN or phoE or ompF or ompC

188. S-methyl-L-methionine transport via diffusion (extracellular to periplasm)
   S-Methyl-L-methionine [extracellular space] <-> S-Methyl-L-methionine [periplasm]
   Genes: phoE or ompF or ompN or ompC

189. Mannitol transport via diffusion (extracellular to periplasm)
   D-Mannitol [extracellular space] <-> D-Mannitol [periplasm]
   Genes: ompN or ompC or phoE or ompF

190. Manganese (Mn+2) transport via diffusion (extracellular to periplasm)
   Manganese [extracellular space] <-> Manganese [periplasm]
   Genes: phoE or ompF or ompN or ompC

191. Molybdate transport via diffusion (extracellular to periplasm)
   Molybdate [extracellular space] <-> Molybdate [periplasm]
   Genes: phoE or ompF or ompN or ompC

192. Methanesulfonate transport via diffusion (extracellular to periplasm)
   Methanesulfonate [extracellular space] <-> Methanesulfonate [periplasm]
   Genes: phoE or ompF or ompN or ompC

193. Nitrious oxide transport via diffusion (extracellular to periplasm)
   Nitrous oxide [extracellular space] <-> Nitrous oxide [periplasm]
   Genes: phoE or ompF or ompN or ompC

194. Nicotinic acid transport via diffusion (extracellular to periplasm)
   Nicotinate [extracellular space] <-> Nicotinate [periplasm]
   Genes: phoE or ompF or ompN or ompC

195. Sodium transport via diffusion (extracellular to periplasm)
   Sodium [extracellular space] <-> Sodium [periplasm]
   Genes: phoE or ompF or ompN or ompC

196. Ammonia transport via diffusion (extracellular to periplasm)
   Ammonium [extracellular space] <-> Ammonium [periplasm]
   Genes: ompN or ompC or phoE or ompF

197. Nickel transport via diffusion (extracellular to periplasm)
   Nickel [extracellular space] <-> Nickel [periplasm]
   Genes: phoE or ompF or ompN or ompC

198. NMN transport via diffusion (extracellular to periplasm)
   NMN [extracellular space] <-> NMN [periplasm]
   Genes: phoE or ompF or ompN or ompC

199. Nitrite transport via diffusion (extracellular to periplasm)
   Nitrite [extracellular space] <-> Nitrite [periplasm]
   Genes: phoE or ompF or ompN or ompC

200. Nitrate transport via diffusion (extracellular to periplasm)
   Nitrate [extracellular space] <-> Nitrate [periplasm]
   Genes: ompN or phoE or ompF or ompC

201. Nitric oxide transport via diffusion (extracellular to periplasm)
   Nitric oxide [extracellular space] <-> Nitric oxide [periplasm]
   Genes: phoE or ompF or ompN or ompC

202. Superoxide anion transport via diffusion (extracellular to periplasm)
   Superoxide anion [extracellular space] <-> Superoxide anion [periplasm]
   Genes: ompN or ompC or phoE or ompF

203. Oxygen transport via diffusion (extracellular to periplasm)
   O2 [extracellular space] <-> O2 [periplasm]
   Genes: phoE or ompF or ompN or ompC

204. Octanoate transport via diffusion (extracellular to periplasm)
   Octanoate (n-C8:0) [extracellular space] <-> Octanoate (n-C8:0) [periplasm]
   Genes: phoE or ompF or ompN or ompC

205. Ornithine transport via diffusion (extracellular to periplasm)
   Ornithine [extracellular space] <-> Ornithine [periplasm]
   Genes: phoE or ompF or ompN or ompC

206. Orotate transport via diffusion (extracellular to periplasm)
   Orotate [extracellular space] <-> Orotate [periplasm]
   Genes: ompN or ompF or ompC or phoE

207. Phenethylacetaldehyde transport via diffusion (extracellular to periplasm)
   Phenylacetaldehyde [extracellular space] <-> Phenylacetaldehyde [periplasm]
   Genes: phoE or ompF or ompN or ompC

208. Phenethylamine transport via diffusion (extracellular to periplasm)
   Phenethylamine [extracellular space] <-> Phenethylamine [periplasm]
   Genes: phoE or ompF or ompN or ompC

209. L-phenylalanine transport via diffusion (extracellular to periplasm)
   L-Phenylalanine [extracellular space] <-> L-Phenylalanine [periplasm]
   Genes: phoE or ompF or ompN or ompC

210. Phosphate transport via diffusion (extracellular to periplasm)
   Phosphate [extracellular space] <-> Phosphate [periplasm]
   Genes: phoE or ompF or ompN or ompC

211. Pantothenate transport via diffusion (extracellular to periplasm)
   (R)-Pantothenate [extracellular space] <-> (R)-Pantothenate [periplasm]
   Genes: phoE or ompF or ompN or ompC

212. Propanal transport via diffusion (extracellular to periplasm)
   Propanal [extracellular space] <-> Propanal [periplasm]
   Genes: phoE or ompF or ompN or ompC

213. Propionate transport via diffusion
   Propionate (n-C3:0) [extracellular space] <-> Propionate (n-C3:0) [periplasm]
   Genes: phoE or ompN or ompF or ompC

214. 3-phenylpropionate transport via diffusion (extracellular to periplasm)
   Phenylpropanoate [extracellular space] <-> Phenylpropanoate [periplasm]
   Genes: phoE or ompF or ompN or ompC

215. Phosphonate transport via diffusion (extracellular to periplasm)
   Phosphonate [extracellular space] <-> Phosphonate [periplasm]
   Genes: phoE or ompF or ompN or ompC

216. L-Prolinylglycine transport via diffusion (extracellular to periplasm)
   L-Prolinylglycine [extracellular space] <-> L-Prolinylglycine [periplasm]
   Genes: phoE or ompF or ompN or ompC

217. L-proline transport via diffusion (extracellular to periplasm)
   L-Proline [extracellular space] <-> L-Proline [periplasm]
   Genes: ompN or ompC or phoE or ompF

218. Psicoselysine transporter via diffusion (extracellular)
   Psicoselysine [extracellular space] <-> Psicoselysine [periplasm]
   Genes: ompF or ompC or ompN or phoE

219. Phospho-L-serine transport via diffusion (extracellular to periplasm)
   O-Phospho-L-serine [extracellular space] <-> O-Phospho-L-serine [periplasm]
   Genes: phoE or ompF or ompN or ompC

220. Pseudouridine transport via diffusion (extracellular to periplasm)
   Pseudouridine [extracellular space] <-> Pseudouridine [periplasm]
   Genes: ompF or ompN or ompC or phoE

221. Putrescine transport via diffusion (extracellular to periplasm)
   Putrescine [extracellular space] <-> Putrescine [periplasm]
   Genes: phoE or ompF or ompN or ompC

222. Pyridoxamine transport via diffusion (extracellular)
   Pyridoxamine [extracellular space] <-> Pyridoxamine [periplasm]
   Genes: ompC or ompF or ompN or phoE

223. Pyridoxine transport via diffusion (extracellular)
   Pyridoxine [extracellular space] <-> Pyridoxine [periplasm]
   Genes: ompC or ompF or ompN or phoE

224. Pyridoxal transport via diffusion (extracellular)
   Pyridoxal [extracellular space] <-> Pyridoxal [periplasm]
   Genes: ompC or ompF or ompN or phoE

225. Pyruvate transport via diffusion (extracellular to periplasm)
   Pyruvate [extracellular space] <-> Pyruvate [periplasm]
   Genes: phoE or ompF or ompN or ompC

226. Quinate transport via diffusion (extracellular to periplasm)
   Quinate [extracellular space] <-> Quinate [periplasm]
   Genes: ompC or ompN or phoE or ompF

227. Ribose 5-phosphate transport via diffusion (extracellular to periplasm)
   Alpha-D-Ribose 5-phosphate [extracellular space] <-> Alpha-D-Ribose 5-phosphate [periplasm]
   Genes: phoE or ompF or ompN or ompC

228. Ribose transport via diffusion (extracellular to periplasm)
   D-Ribose [extracellular space] <-> D-Ribose [periplasm]
   Genes: phoE or ompF or ompN or ompC

229. L-rhamnose transport via diffusion (extracellular to periplasm)
   L-Rhamnose [extracellular space] <-> L-Rhamnose [periplasm]
   Genes: phoE or ompC or ompF or ompN

230. D-sorbitol transport via diffusion (extracellular to periplasm)
   D-Sorbitol [extracellular space] <-> D-Sorbitol [periplasm]
   Genes: phoE or ompF or ompN or ompC

231. Selenate transport via diffusion (extracellular to periplasm)
   Selenate [extracellular space] <-> Selenate [periplasm]
   Genes: ompN or ompF or ompC or phoE

232. L-serine transport via diffusion (extracellular to periplasm)
   L-Serine [extracellular space] <-> L-Serine [periplasm]
   Genes: phoE or ompF or ompN or ompC

233. Shikimate transport via diffusion (extracellular to periplasm)
   Shikimate [extracellular space] <-> Shikimate [periplasm]
   Genes: phoE or ompF or ompN or ompC

234. Selenite transport via diffusion (extracellular to periplasm)
   Selenite [extracellular space] <-> Selenite [periplasm]
   Genes: ompN or ompF or ompC or phoE

235. SO2 transport via diffusion (extracellular to periplasm)
   Sulfur dioxide [extracellular space] <-> Sulfur dioxide [periplasm]
   Genes: phoE or ompF or ompN or ompC

236. Sulfite transport via diffusion (extracellular to periplasm)
   Sulfite [extracellular space] <-> Sulfite [periplasm]
   Genes: phoE or ompF or ompN or ompC

237. Sulfate transport via diffusion (extracellular to periplasm)
   Sulfate [extracellular space] <-> Sulfate [periplasm]
   Genes: phoE or ompF or ompN or ompC

238. Spermidine transport via diffusion (extracellular to periplasm)
   Spermidine [extracellular space] <-> Spermidine [periplasm]
   Genes: ompC or phoE or ompF or ompN

239. Succinate transport via diffusion (extracellular to periplasm)
   Succinate [extracellular space] <-> Succinate [periplasm]
   Genes: phoE or ompF or ompN or ompC

240. Sucrose transport transport via diffusion (extracellular to periplasm)
   Sucrose [extracellular space] <-> Sucrose [periplasm]
   Genes: phoE or ompF or ompN or ompC

241. Sulfoaceate transport via diffusion (extracellular to periplasm)
   Sulfoacetate [extracellular space] <-> Sulfoacetate [periplasm]
   Genes: ompN or ompC or phoE or ompF

242. D-tartrate transport via diffusion (extracellular to periplasm)
   D-tartrate [extracellular space] <-> D-tartrate [periplasm]
   Genes: ompN or ompC or phoE or ompF

243. Tartrate transport via diffusion (extracellular to periplasm)
   L-tartrate [extracellular space] <-> L-tartrate [periplasm]
   Genes: phoE or ompF or ompN or ompC

244. Taurine transport via diffusion (extracellular to periplasm)
   Taurine [extracellular space] <-> Taurine [periplasm]
   Genes: phoE or ompF or ompN or ompC

245. Thiocyanate transport via diffusion (extracellular to periplasm)
   Thiocyanate [extracellular space] <-> Thiocyanate [periplasm]
   Genes: phoE or ompF or ompN or ompC

246. Thymidine transport via diffusion (extracellular to periplasm)
   Thymidine [extracellular space] <-> Thymidine [periplasm]
   Genes: phoE or ompF or ompN or ompC

247. Thiamine transport via diffusion (extracellular to periplasm)
   Thiamin [extracellular space] <-> Thiamin [periplasm]
   Genes: phoE or ompF or ompN or ompC

248. Phospho-L-threonine transport via diffusion (extracellular to periplasm)
   L-Threonine O-3-phosphate [extracellular space] <-> L-Threonine O-3-phosphate [periplasm]
   Genes: phoE or ompF or ompN or ompC

249. L-threonine transport via diffusion (extracellular to periplasm)
   L-Threonine [extracellular space] <-> L-Threonine [periplasm]
   Genes: phoE or ompF or ompN or ompC

250. Thymine transport via diffusion (extracellular to periplasm)
   Thymine [extracellular space] <-> Thymine [periplasm]
   Genes: phoE or ompN or ompC or ompF

251. Trimethylamine N-oxide transport via diffusion (extracellular to periplasm)
   Trimethylamine N-oxide [extracellular space] <-> Trimethylamine N-oxide [periplasm]
   Genes: phoE or ompF or ompN or ompC

252. Trimethylamine transport via diffusion (extracellular to periplasm)
   Trimethylamine [extracellular space] <-> Trimethylamine [periplasm]
   Genes: phoE or ompF or ompN or ompC

253. Trehalose transport via diffusion (extracellular to periplasm)
   Trehalose [extracellular space] <-> Trehalose [periplasm]
   Genes: phoE or ompF or ompN or ompC

254. L-tryptophan transport via diffusion (extracellular to periplasm)
   L-Tryptophan [extracellular space] <-> L-Tryptophan [periplasm]
   Genes: phoE or ompF or ompN or ompC

255. Thiosulfate transport via diffusion (extracellular to periplasm)
   Thiosulfate [extracellular space] <-> Thiosulfate [periplasm]
   Genes: phoE or ompF or ompN or ompC

256. Tetracycline transport via diffusion (extracellular to periplasm)
   Tetracycline [extracellular space] <-> Tetracycline [periplasm]
   Genes: ompF or phoE or ompN or ompC

257. Tungstate transport via diffusion (extracellular to periplasm)
   Tungstate [extracellular space] <-> Tungstate [periplasm]
   Genes: ompF or ompC or ompN or phoE

258. Tyramine transport via diffusion (extracellular to periplasm)
   Tyramine [extracellular space] <-> Tyramine [periplasm]
   Genes: phoE or ompF or ompN or ompC

259. Phopho-L-tyrosine transport via diffusion (extracellular to periplasm)
   Phosphotyrosine [extracellular space] <-> Phosphotyrosine [periplasm]
   Genes: phoE or ompF or ompN or ompC

260. L-tyrosine transport via diffusion (extracellular to periplasm)
   L-Tyrosine [extracellular space] <-> L-Tyrosine [periplasm]
   Genes: phoE or ompF or ompN or ompC

261. UDP-N-acetyl-D-glucosamine transport via diffusion (extracellular to periplasm)
   UDP-N-acetyl-D-glucosamine [extracellular space] <-> UDP-N-acetyl-D-glucosamine [periplasm]
   Genes: phoE or ompF or ompN or ompC

262. UDP-N-acetyl-D-galactosamine transport via diffusion (extracellular to periplasm)
   UDP-N-acetyl-D-galactosamine [extracellular space] <-> UDP-N-acetyl-D-galactosamine [periplasm]
   Genes: phoE or ompF or ompN or ompC

263. UDPgalactose transport via diffusion (extracellular to periplasm)
   UDPgalactose [extracellular space] <-> UDPgalactose [periplasm]
   Genes: ompF or ompN or ompC or phoE

264. UDP-D-glucuronate transport via diffusion (extracellular to periplasm)
   UDP-D-glucuronate [extracellular space] <-> UDP-D-glucuronate [periplasm]
   Genes: phoE or ompF or ompN or ompC

265. UDPglucose transport via diffusion (extracellular to periplasm)
   UDPglucose [extracellular space] <-> UDPglucose [periplasm]
   Genes: phoE or ompF or ompN or ompC

266. UMP transport via diffusion (extracellular to periplasm)
   UMP [extracellular space] <-> UMP [periplasm]
   Genes: ompF or ompN or ompC or phoE

267. Uric acid transport
   Urate [extracellular space] <-> Urate [periplasm]
   Genes: ompC or phoE or ompF or ompN

268. Uracil transport via diffusion (extracellular to periplasm)
   Uracil [extracellular space] <-> Uracil [periplasm]
   Genes: phoE or ompF or ompN or ompC

269. Urea transport via diffusion (extracellular to periplasm)
   Urea [extracellular space] <-> Urea [periplasm]
   Genes: phoE or ompF or ompN or ompC

270. L-valine transport via diffusion (extracellular to periplasm)
   L-Valine [extracellular space] <-> L-Valine [periplasm]
   Genes: phoE or ompF or ompN or ompC

271. Xanthine transport via diffusion (extracellular to periplasm)
   Xanthine [extracellular space] <-> Xanthine [periplasm]
   Genes: phoE or ompF or ompN or ompC

272. XMP transport via diffusion (extracellular to periplasm)
   Xanthosine 5'-phosphate [extracellular space] <-> Xanthosine 5'-phosphate [periplasm]
   Genes: phoE or ompF or ompN or ompC

273. Xanthosine transport via diffusion (extracellular to periplasm)
   Xanthosine [extracellular space] <-> Xanthosine [periplasm]
   Genes: phoE or ompF or ompN or ompC

274. L-xylulose transport via diffusion (extracellular to periplasm)
   L-Xylulose [extracellular space] <-> L-Xylulose [periplasm]
   Genes: phoE or ompF or ompN or ompC

275. D-xylose transport via diffusion (extracellular to periplasm)
   D-Xylose [extracellular space] <-> D-Xylose [periplasm]
   Genes: phoE or ompF or ompN or ompC

276. Zinc (Zn+2) transport via diffusion (extracellular to periplasm)
   Zinc [extracellular space] <-> Zinc [periplasm]
   Genes: phoE or ompF or ompN or ompC